bin14_SPAdes_re-assembly_contigs.fa_assembly.RAST.mdl (vicru93/Community-scale-metabolic-modelling-in-AD): Lysine biosynthesis
Organism: an organism or community that the file does not name
11 reactions and 20 genes.
The model file names no subsystems; reactions are grouped by the subsystem or pathway that their identifiers have in BiGG, VMH, KEGG or MetaCyc, so a group may be only a fragment of its pathway.

1. N6-(L-1,3-Dicarboxypropyl)-L-lysine:NADP+ oxidoreductase, EC 1.5.1.10
   H2O + NADP + Saccharopine <=> NADPH + L-Glutamate + H+ + 2-Aminoadipate 6-semialdehyde  (cytosol)
   Genes: bin14_SPAdes_re-assembly_contigs.fa_assembly.RAST.CDS.879 and bin14_SPAdes_re-assembly_contigs.fa_assembly.RAST.CDS.879_mRNA

2. UDP-N-acetylmuramoyl-L-alanyl-D-glutamate:(L)-meso-2,6-diaminoheptanedioate gamma-ligase (ADP-forming), EC 6.3.2.13
   ATP + meso-2,6-Diaminopimelate + UDP-N-acetylmuramoyl-L-alanyl-D-glutamate => ADP + Phosphate + H+ + UDP-N-acetylmuramoyl-L-alanyl-D-gamma-glutamyl-meso-2-6-diaminopimelate  (cytosol)
   Genes: bin14_SPAdes_re-assembly_contigs.fa_assembly.RAST.CDS.540 and bin14_SPAdes_re-assembly_contigs.fa_assembly.RAST.CDS.791_mRNA and bin14_SPAdes_re-assembly_contigs.fa_assembly.RAST.CDS.540_mRNA and bin14_SPAdes_re-assembly_contigs.fa_assembly.RAST.CDS.790_mRNA and bin14_SPAdes_re-assembly_contigs.fa_assembly.RAST.CDS.790 and bin14_SPAdes_re-assembly_contigs.fa_assembly.RAST.CDS.791

3. UDP-N-acetylmuramoyl-L-alanyl-D-glutamyl-meso-2,6-diaminoheptanedioate:D-alanyl-D-alanine ligase(ADP-forming), EC 6.3.2.10, 6.3.2.15
   ATP + Ala-Ala + UDP-N-acetylmuramoyl-L-alanyl-D-gamma-glutamyl-meso-2-6-diaminopimelate => ADP + Phosphate + H+ + UDP-N-acetylmuramoyl-L-alanyl-D-glutamyl-6-carboxy-L-lysyl-D-alanyl- D-alanine  (cytosol)
   Genes: bin14_SPAdes_re-assembly_contigs.fa_assembly.RAST.CDS.539_mRNA and bin14_SPAdes_re-assembly_contigs.fa_assembly.RAST.CDS.539

4. meso-2,6-diaminoheptanedioate:NADP+ oxidoreductase (deaminating), EC 1.4.1.16
   H2O + NADP + meso-2,6-Diaminopimelate <=> NADPH + NH3 + H+ + L-2-Amino-6-oxopimelate  (cytosol)
   Genes: bin14_SPAdes_re-assembly_contigs.fa_assembly.RAST.CDS.925_mRNA and bin14_SPAdes_re-assembly_contigs.fa_assembly.RAST.CDS.925

5. rxn03012, EC 3.5.99.-
   L-2-Amino-6-oxopimelate => H2O + H+ + tetrahydrodipicolinate  (cytosol)

6. 2,3,4,5-Tetrahydrodipicolinate:NADP+ oxidoreductase, EC 1.3.1.26
   NADP + tetrahydrodipicolinate <=> NADPH + H+ + Dihydrodipicolinate  (cytosol)
   Genes: bin14_SPAdes_re-assembly_contigs.fa_assembly.RAST.CDS.960 and bin14_SPAdes_re-assembly_contigs.fa_assembly.RAST.CDS.924_mRNA and bin14_SPAdes_re-assembly_contigs.fa_assembly.RAST.CDS.924 and bin14_SPAdes_re-assembly_contigs.fa_assembly.RAST.CDS.960_mRNA

7. 2,3,4,5-tetrahydrodipicolinate:NADP+ 4-oxidoreductase
   H2O + NADP + tetrahydrodipicolinate <=> NADPH + H+ + (2S,4S)-4-Hydroxy-2,3,4,5-tetrahydrodipicolinate  (cytosol)
   Genes: bin14_SPAdes_re-assembly_contigs.fa_assembly.RAST.CDS.960 and bin14_SPAdes_re-assembly_contigs.fa_assembly.RAST.CDS.924_mRNA and bin14_SPAdes_re-assembly_contigs.fa_assembly.RAST.CDS.924 and bin14_SPAdes_re-assembly_contigs.fa_assembly.RAST.CDS.960_mRNA

8. 2,3,4,5-tetrahydrodipicolinate:NAD+ 4-oxidoreductase, EC 1.17.1.8
   H2O + NAD + tetrahydrodipicolinate <=> NADH + H+ + (2S,4S)-4-Hydroxy-2,3,4,5-tetrahydrodipicolinate  (cytosol)
   Genes: bin14_SPAdes_re-assembly_contigs.fa_assembly.RAST.CDS.960 and bin14_SPAdes_re-assembly_contigs.fa_assembly.RAST.CDS.924_mRNA and bin14_SPAdes_re-assembly_contigs.fa_assembly.RAST.CDS.924 and bin14_SPAdes_re-assembly_contigs.fa_assembly.RAST.CDS.960_mRNA

9. meso-2,6-diaminoheptanedioate carboxy-lyase (L-lysine-forming), EC 4.1.1.20
   H+ + meso-2,6-Diaminopimelate => CO2 + L-Lysine  (cytosol)
   Genes: bin14_SPAdes_re-assembly_contigs.fa_assembly.RAST.CDS.1383 and bin14_SPAdes_re-assembly_contigs.fa_assembly.RAST.CDS.1383_mRNA

10. LysW:L-2-aminoadipate ligase (ADP-forming), EC 6.3.2.43, 6.3.2.-
   ATP + L-2-Aminoadipate + C-terminal L-glutamo group(2-) <=> ADP + Phosphate + H+ + C-terminal-L-glutamyl-gamma-L-alpha-aminoadipate(3-)  (cytosol)
   Genes: bin14_SPAdes_re-assembly_contigs.fa_assembly.RAST.CDS.1317

11. ATP:LysW-gamma-L-alpha-aminoadipate 6-phosphotransferase, EC 2.7.2.-
   ATP + C-terminal-L-glutamyl-gamma-L-alpha-aminoadipate(3-) <=> ADP + C-terminal-L-glutamyl-gamma-L-alpha-aminoadipate 6-phosphate(4-)  (cytosol)
   Genes: bin14_SPAdes_re-assembly_contigs.fa_assembly.RAST.CDS.824